Murein Biosynthesis in an organism or community that the file does not name
Subsystem of SRR9275499.asm1 (Gibbons-Lab/2021_microbiome_course_data), a genome-scale metabolic model of an organism or community that the file does not name. It holds 6 reactions and 4 genes.
The model file names no subsystems; reactions are grouped by the subsystem or pathway that their identifiers have in BiGG, VMH, KEGG or MetaCyc, so a group may be only a fragment of its pathway.

1. N-Acetylneuraminate pyruvate-lyase, EC 2.5.1.56
   N-Acetyl-D-mannosamine + H2O + Phosphoenolpyruvate <-> N-Acetylneuraminate + Phosphate  (cytosol)

2. Murein D,D-carboxypeptidase (murein5p3p) (periplasm), EC 3.4.16.4
   H2O + Two linked disacharide pentapeptide and tripeptide murein units (uncrosslinked, middle of chain) -> D-Alanine + Two linked disacharide tetrapeptide and tripeptide murein units (uncrosslinked, middle of chain)  (periplasm)

3. Murein polymerizing transglycosylase
   2 Undecaprenyl-diphospho-N-acetylmuramoyl-(N-acetylglucosamine)-L-ala-D-glu-meso-2,6-diaminopimeloyl-D-ala-D-ala [cytosol] -> 2 H+ [cytosol] + Two linked disacharide pentapeptide murein units (uncrosslinked, middle of chain) [periplasm] + 2 Undecaprenyl diphosphate [cytosol]
   Genes: k141_53_24 or k141_60_110 or k141_60_115 or (k141_53_24 and k141_60_110)

4. Murein crosslinking transpeptidase 1A:(A2pm->D-ala) (periplasm)
   Two linked disacharide pentapeptide murein units (uncrosslinked, middle of chain) -> D-Alanine + Two disacharide linked murein units, pentapeptide crosslinked tetrapeptide (A2pm->D-ala) (middle of chain)  (periplasm)
   Genes: k141_21_26 or k141_53_24 or k141_60_115 or (k141_21_26 and k141_60_115)

5. Murein L,D-carboxypeptidase (murein5px4p) (periplasm), EC 3.4.17.13
   H2O + Two disacharide linked murein units, pentapeptide crosslinked tetrapeptide (A2pm->D-ala) (middle of chain) -> D-Alanyl-D-alanine + Two disacharide linked murein units, tripeptide crosslinked tetrapeptide (A2pm->D-ala) (middle of chain)  (periplasm)

6. Murein crosslinking transpeptidase 1B:(A2pm->A2pm) (periplasm)
   Two linked disacharide pentapeptide murein units (uncrosslinked, middle of chain) -> D-Alanyl-D-alanine + Two disacharide linked murein units, pentapeptide corsslinked tripeptide (A2pm->A2pm) (middle of chain)  (periplasm)
   Genes: k141_53_24